# De Novo Triacylglycerol Biosynthesis TG(18:2(9Z,12Z)/20:1(11Z)/20:5(5Z,8Z,11Z,14Z,17Z)) (SMP0024250, PW025125)

Organism: Homo sapiens
Category: Metabolic

## Description
A triglyceride (TG, triacylglycerol, TAG, or triacylglyceride) is an ester derived from glycerol and three fatty acids. Triglycerides are the main constituents of body fat in humans and other animals, as well as vegetable fat. They are also present in the blood to enable the bidirectional transference of adipose fat and blood glucose from the liver, and are a major component of human skin oils. (Wikipedia) De novo biosynthesis of triglycerides is also known as the phosphatidic acid pathway, and it is mainly associated with the liver and adipose tissue. All membrane-localized enzymes are coloured dark green in the image. First, dihydroxyacetone phosphate (or glycerone phosphate) from glycolysis is used by the cytosolic enzyme glycerol-3-phosphate dehydrogenase [NAD(+)] to synthesize sn-glycerol 3-phosphate. Second, the mitochondrial outer membrane enzyme glycerol-3-phosphate acyltransferase esterifies an acyl-group to the sn-1 position of sn-glycerol 3-phosphate to form 1-acyl-sn-glycerol 3-phosphate (lysophosphatidic acid or LPA). The next three steps are localized to the endoplasmic reticulum membrane. The enzyme 1-acyl-sn-glycerol-3-phosphate acyltransferase converts LPA into phosphatidic acid (1,2-diacyl-sn-glycerol 3-phosphate) by esterifying an acyl-group to the sn-2 position of the glycerol backbone. Next, magnesium-dependent phosphatidate phosphatase catalyzes the conversion of phosphatidic acid into diacylglycerol. Last, the enzyme diacylglycerol O-acyltransferase synthesizes triacylglycerol from diacylglycerol and a fatty acyl-CoA.

## Proteins
Glycerol-3-phosphate acyltransferase 1, mitochondrial (GPAM, Q9HCL2); Glycerol-3-phosphate dehydrogenase [NAD(+)], cytoplasmic (GPD1, P21695); 1-acyl-sn-glycerol-3-phosphate acyltransferase alpha (AGPAT1, Q99943); Diacylglycerol O-acyltransferase 1 (DGAT1, O75907); Phosphatidate phosphatase LPIN1 (LPIN1, Q14693)

## Metabolites
Coenzyme A; DG(18:2(9Z,12Z)/20:1(11Z)/0:0); Dihydroxyacetone phosphate; Eicosapentaenoyl-CoA; Glycerol 3-phosphate; Gondoyl-CoA; Hydrogen Ion; LPA(18:2(9Z,12Z)/0:0); Linoleoyl-CoA; NAD; NADH; PA(18:2(9Z,12Z)/20:1(11Z)); Phosphate; TG(18:2(9Z,12Z)/20:1(11Z)/20:5(5Z,8Z,11Z,14Z,17Z)); Water

## Reactions and transport
1. NADH + Dihydroxyacetone phosphate + Hydrogen Ion => NAD + Glycerol 3-phosphate; catalyst: Glycerol-3-phosphate dehydrogenase [NAD(+)], cytoplasmic (GPD1)
2. Linoleoyl-CoA + Glycerol 3-phosphate => Coenzyme A + LPA(18:2(9Z,12Z)/0:0); catalyst: Glycerol-3-phosphate acyltransferase 1, mitochondrial (GPAM)
3. Gondoyl-CoA + LPA(18:2(9Z,12Z)/0:0) => Coenzyme A + PA(18:2(9Z,12Z)/20:1(11Z)); catalyst: 1-acyl-sn-glycerol-3-phosphate acyltransferase alpha (AGPAT1)
4. Water + PA(18:2(9Z,12Z)/20:1(11Z)) => DG(18:2(9Z,12Z)/20:1(11Z)/0:0) + Phosphate; catalyst: Phosphatidate phosphatase LPIN1 (LPIN1)
5. Eicosapentaenoyl-CoA + DG(18:2(9Z,12Z)/20:1(11Z)/0:0) => Coenzyme A + TG(18:2(9Z,12Z)/20:1(11Z)/20:5(5Z,8Z,11Z,14Z,17Z)); catalyst: Diacylglycerol O-acyltransferase 1 (DGAT1)

## Linked pathways
Glycolysis via Dihydroxyacetone phosphate

## References
PMID 18238778, PMID 21873652, PMID 16214399, PMID 8944226, PMID 24549054, PMID 7772607, PMID 14702039, PMID 17974005